A KEGG organism pathway
Organism: Streptococcus suis 05ZYH33 (serotype 2) (Prokaryotes > Bacteria > Bacilli > Streptococcus)
Genes are placed on KEGG's reference pathway by orthology. The organism may not use every step.

Reactions
Acetoacetyl-CoA => Acetyl-CoA. 2 Acetyl-CoA <=> CoA + Acetoacetyl-CoA (R00238, EC 2.3.1.9). Catalysed by acetyl-CoA C-acetyltransferase: SSU05_1640.
Enzyme N6-(dihydrolipoyl)lysine => Enzyme N6-(lipoyl)lysine. Enzyme N6-(dihydrolipoyl)lysine + NAD+ <=> Enzyme N6-(lipoyl)lysine + NADH + H+ (R07618, EC 1.8.1.4). Catalysed by dihydrolipoyl dehydrogenase: SSU05_1838.

Compounds on the reference map, across all species
Acetyl-CoA; 2-Oxoglutarate; Glycine; Succinate; L-Lysine; Thiamin diphosphate; Butanoyl-CoA; Acetoacetate; 2-Oxoadipate; Acetoacetyl-CoA; L-Pipecolate; 5-Aminopentanoate; N6-(L-1,3-Dicarboxypropyl)-L-lysine; (S)-2,3,4,5-Tetrahydropyridine-2-carboxylate; Carnitine; Glutarate; Glutaryl-CoA; D-Lysine; Crotonoyl-CoA; L-2-Aminoadipate; 5-Aminopentanamide; (R)-2-Hydroxyglutarate; (3S)-3,6-Diaminohexanoate; (S)-3-Hydroxybutanoyl-CoA; 4-Trimethylammoniobutanal; 4-Trimethylammoniobutanoate; (3S,5S)-3,5-Diaminohexanoate; Procollagen 5-hydroxy-L-lysine; (3S)-3-Hydroxy-N6,N6,N6-trimethyl-L-lysine; Cadaverine; Protein lysine; N6-Acetyl-L-lysine; 5-Acetamidopentanoate; (S)-2-Hydroxyglutarate; 6-Amino-2-oxohexanoate; 5-Oxopentanoate; 5-Phosphooxy-L-lysine; (S)-5-Amino-3-oxohexanoic acid; N6,N6,N6-Trimethyl-L-lysine; D-Lysopine; L-2-Aminoadipate 6-semialdehyde; Delta1-Piperideine-2-carboxylate; 5-(D-Galactosyloxy)-L-lysine-procollagen; (2R,5S)-2,5-Diaminohexanoate; L-3-Aminobutyryl-CoA; Protein N6-methyl-L-lysine; Protein N6,N6-dimethyl-L-lysine; Protein N6,N6,N6-trimethyl-L-lysine; 6-Acetamido-2-oxohexanoate; 2-Amino-5-oxohexanoate; [Dihydrolipoyllysine-residue succinyltransferase] S-glutaryldihydrolipoyllysine; 5-Aminopentanal; Enzyme N6-(lipoyl)lysine; Enzyme N6-(dihydrolipoyl)lysine; L-Hydroxylysine; 4-Carboxy-1-hydroxybutyryl-ThPP

Name of this pathway: Lysine degradation - Streptococcus suis 05ZYH33 (serotype 2)
KEGG pathway ssu00310
Class: Metabolism > Amino acid metabolism

Related pathways
Citrate cycle (TCA cycle); Lysine biosynthesis; Biotin metabolism
